One subsystem of EMBL GEMs Streptococcus gordonii str Challis substr CH1, a genome-scale metabolic model of Streptococcus gordonii str Challis substr CH1: 54 reactions and 44 genes.
The model file names no subsystems; reactions are grouped by the subsystem or pathway that their identifiers have in BiGG, VMH, KEGG or MetaCyc, so a group may be only a fragment of its pathway.

1. 5-dehydro-D-gluconate reductase, EC 1.1.1.69
   5-Dehydro-D-gluconate + H+ + NADPH <-> D-Gluconate + NADP+  (cytosol)
   Genes: WP_012130550.1

2. Alpha-amylase
   1,4-alpha-D-glucan -> Maltohexaose  (cytosol)
   Genes: WP_012000487.1

3. Amylomaltase (maltohexaose), EC 2.4.1.25
   Maltose + Maltohexaose -> D-Glucose + Maltoheptaose  (cytosol)
   Genes: WP_011999654.1

4. Maltodextrin glucosidase (maltoheptaose), EC 3.2.1.20
   H2O + Maltoheptaose -> D-Glucose + Maltohexaose  (cytosol)
   Genes: WP_012130440.1

5. Maltodextrin glucosidase (maltohexaose), EC 3.2.1.20
   H2O + Maltohexaose -> D-Glucose + Maltopentaose  (cytosol)
   Genes: WP_012130440.1

6. Amylomaltase (maltopentaose), EC 2.4.1.25
   Maltose + Maltopentaose -> D-Glucose + Maltohexaose  (cytosol)
   Genes: WP_011999654.1

7. Maltodextrin phosphorylase (maltohexaose), EC 2.4.1.1
   Maltohexaose + Phosphate <-> D-Glucose 1-phosphate + Maltopentaose  (cytosol)
   Genes: WP_011999655.1

8. Maltodextrin phosphorylase (maltopentaose), EC 2.4.1.1
   Maltopentaose + Phosphate <-> D-Glucose 1-phosphate + Maltotetraose  (cytosol)
   Genes: WP_011999655.1

9. Maltodextrin phosphorylase (maltoheptaose), EC 2.4.1.1
   Maltoheptaose + Phosphate <-> D-Glucose 1-phosphate + Maltohexaose  (cytosol)
   Genes: WP_011999655.1

10. Phosphoglucomutase, EC 5.4.2.5
   D-Glucose 1-phosphate <-> D-Glucose 6-phosphate  (cytosol)
   Genes: WP_008808904.1

11. UDPglucose--hexose-1-phosphate uridylyltransferase, EC 2.7.7.12
   Alpha-D-Galactose 1-phosphate + UDPglucose <-> D-Glucose 1-phosphate + UDPgalactose  (cytosol)

12. UDPglucose 4-epimerase, EC 5.1.3.2
   UDPglucose <-> UDPgalactose  (cytosol)
   Genes: WP_012000357.1 or WP_012000429.1 or WP_012130997.1

13. Amylomaltase (maltotetraose), EC 2.4.1.25
   Maltose + Maltotetraose -> D-Glucose + Maltopentaose  (cytosol)
   Genes: WP_011999654.1

14. Maltodextrin glucosidase (maltopentaose), EC 3.2.1.74
   H2O + Maltopentaose -> D-Glucose + Maltotetraose  (cytosol)
   Genes: WP_012130440.1

15. Maltodextrin glucosidase (maltotetraose)
   H2O + Maltotetraose -> D-Glucose + Maltotriose  (cytosol)
   Genes: WP_012130440.1

16. Amylomaltase (maltotriose), EC 2.4.1.25
   Maltose + Maltotriose -> D-Glucose + Maltotetraose  (cytosol)
   Genes: WP_011999654.1

17. Maltodextrin glucosidase (maltotriose), EC 3.2.1.20
   H2O + Maltotriose -> D-Glucose + Maltose  (cytosol)
   Genes: WP_012130440.1

18. N-Acetylneuraminate lyase, EC 4.1.3.3
   N-Acetylneuraminate -> N-Acetyl-D-mannosamine + Pyruvate  (cytosol)
   Genes: WP_011999672.1

19. N-acetyl-D-mannosamine kinase, EC 2.7.1.60
   N-Acetyl-D-mannosamine + ATP -> N-Acetyl-D-mannosamine 6-phosphate + ADP + H+  (cytosol)
   Genes: WP_012000201.1

20. N-acetylmannosamine 6-phosphate epimerase, EC 5.1.3.9
   N-Acetyl-D-mannosamine 6-phosphate <-> N-Acetyl-D-glucosamine 6-phosphate  (cytosol)
   Genes: WP_011999666.1

21. N-acetylglucosamine-6-phosphate deacetylase, EC 3.5.1.25
   N-Acetyl-D-glucosamine 6-phosphate + H2O -> Acetate + D-Glucosamine 6-phosphate  (cytosol)
   Genes: WP_012000049.1

22. Glucosamine-6-phosphate deaminase, EC 3.5.99.6
   D-Glucosamine 6-phosphate + H2O -> D-Fructose 6-phosphate + Ammonium  (cytosol)
   Genes: WP_011999599.1 or WP_012130651.1

23. D-fructose 6-phosphate phosphatase
   D-Fructose 6-phosphate + H2O -> D-Fructose + Phosphate  (cytosol)
   Genes: WP_011999817.1

24. Hexokinase (D-fructose:ATP), EC 2.7.1.4
   ATP + D-Fructose -> ADP + D-Fructose 6-phosphate + H+  (cytosol)
   Genes: WP_012130792.1

25. Mannose-6-phosphate isomerase, EC 5.3.1.8
   D-Mannose 6-phosphate <-> D-Fructose 6-phosphate  (cytosol)
   Genes: WP_012130786.1

26. Alcohol dehydrogenase (glycerol), EC 1.1.1.72
   D-Glyceraldehyde + H+ + NADH <-> Glycerol + NAD+  (cytosol)

27. Glycerol dehydrogenase, EC 1.1.1.6
   Glycerol + NAD+ -> Dihydroxyacetone + H+ + NADH  (cytosol)
   Genes: WP_012130821.1

28. Glycerol kinase, EC 2.7.1.30
   ATP + Glycerol -> ADP + Glycerol 3-phosphate + H+  (cytosol)
   Genes: WP_002905838.1

29. Glycerol-3-phosphatase, EC 3.1.3.21
   Glycerol 3-phosphate + H2O -> Glycerol + Phosphate  (cytosol)
   Genes: WP_011999817.1

30. L-fucose isomerase, EC 5.3.1.3
   D Arabinose <-> D-Ribulose  (cytosol)
   Genes: WP_012131025.1

31. Arginine deiminase, EC 3.5.3.6
   L-Arginine + H2O -> L-Citrulline + Ammonium  (cytosol)
   Genes: WP_012130657.1

32. Butyraldehyde:ferredoxin oxidoreductase
   Butanal + H2O + Ferredoxin (oxidized form 4:2) <-> Butyrate (n-C4:0) + 3 H+ + Ferredoxin (reduced form 4:2)  (cytosol)

33. 3-methyl-2-oxobutanoate dehydrogenase (ferredoxin)
   3-Methyl-2-oxobutanoate + CoA + Ferredoxin (oxidized form 4:2) <-> CO2 + H+ + Isobutyryl-CoA + Ferredoxin (reduced form 4:2)  (cytosol)

34. Beta-fructofuranosidase, EC 3.2.1.26
   H2O + Sucrose 6-phosphate -> D-Fructose + D-Glucose 6-phosphate  (cytosol)
   Genes: WP_012000692.1 or WP_012130884.1

35. Fructose-1-phosphate kinase, EC 2.7.1.56
   ATP + D-Fructose 1-phosphate -> ADP + D-Fructose 1,6-bisphosphate + H+  (cytosol)
   Genes: WP_012000523.1

36. Ketoinositol reductase
   Myo-Inositol + NADP+ <-> H+ + NADPH + 2-Inosose  (cytosol)

37. B-galactosidase, EC 3.2.1.23
   H2O + Lactose -> D-Galactose + D-Glucose  (cytosol)
   Genes: WP_012130561.1

38. Galactokinase, EC 2.7.1.6
   ATP + D-Galactose <-> ADP + Alpha-D-Galactose 1-phosphate + H+  (cytosol)
   Genes: WP_012000355.1

39. 2-Oxobutanoate formate lyase, EC 2.3.1.54
   2-Oxobutanoate + CoA -> Formate + Propanoyl-CoA  (cytosol)
   Genes: (WP_011999778.1 and WP_012130707.1) or (WP_012130823.1 and WP_012130829.1)

40. Phosphate acetyltransferase, EC 2.3.1.8
   Phosphate + Propanoyl-CoA -> CoA + Propanoyl phosphate  (cytosol)
   Genes: WP_012000620.1

41. Propionate kinase, EC 2.7.2.15
   ADP + Propanoyl phosphate <-> ATP + Propionate (n-C3:0)  (cytosol)
   Genes: WP_012130934.1

42. Acetate-CoA ligase (ADP-forming), EC 6.2.1.13
   ATP + CoA + Propionate (n-C3:0) -> ADP + Phosphate + Propanoyl-CoA  (cytosol)

43. Phosphofructokinase, EC 2.7.1.56
   ATP + D-Tagatose 6-phosphate -> ADP + H+ + D-Tagatose 1,6-biphosphate  (cytosol)
   Genes: pfkA or WP_012130596.1

44. Tagatose-bisphosphate aldolase, EC 4.1.2.40
   D-Tagatose 1,6-biphosphate <-> Dihydroxyacetone phosphate + Glyceraldehyde 3-phosphate  (cytosol)
   Genes: WP_012130589.1

45. Phosphoglycolate phosphatase, EC 3.1.3.18
   2-Phosphoglycolate + H2O -> Glycolate + Phosphate  (cytosol)
   Genes: WP_011999645.1 or WP_011999685.1 or WP_012130966.1

46. Phosphomannomutase, EC 5.4.2.8
   D-Mannose 1-phosphate <-> D-Mannose 6-phosphate  (cytosol)
   Genes: WP_012000616.1

47. Mannose 6-phosphate phosphatase
   H2O + D-Mannose 6-phosphate -> D-Mannose + Phosphate  (cytosol)
   Genes: WP_011999817.1 or WP_012000712.1

48. Hexokinase (D-mannose:ATP), EC 2.7.1.7
   ATP + D-Mannose -> ADP + H+ + D-Mannose 6-phosphate  (cytosol)

49. Phosphopentomutase 2 (deoxyribose), EC 5.4.2.7
   2-Deoxy-D-ribose 1-phosphate <-> 2-Deoxy-D-ribose 5-phosphate  (cytosol)

50. Deoxyribose-phosphate aldolase, EC 4.1.2.4
   2-Deoxy-D-ribose 5-phosphate -> Acetaldehyde + Glyceraldehyde 3-phosphate  (cytosol)
   Genes: WP_012000492.1

51. Sucrose hydrolyzing enzyme, EC 3.2.1.48
   H2O + Sucrose -> D-Fructose + D-Glucose  (cytosol)
   Genes: WP_011999897.1 or WP_012000692.1 or WP_012130884.1

52. Trehalose-6-phosphate hydrolase, EC 3.2.1.93
   H2O + Alpha,alpha'-Trehalose 6-phosphate -> D-Glucose 6-phosphate + D-Glucose  (cytosol)
   Genes: WP_012130710.1

53. Ribose 5-phosphate phosphatase
   H2O + Alpha-D-Ribose 5-phosphate -> Phosphate + D-Ribose  (cytosol)
   Genes: WP_011999817.1

54. Ribokinase, EC 2.7.1.15
   ATP + D-Ribose -> ADP + H+ + Alpha-D-Ribose 5-phosphate  (cytosol)

Subsystem: Alternate Carbon Metabolism